diacylglycerol synthesis, chloroplast in an organism or community that the file does not name
Subsystem of Model Exported from COBRA Toolbox (emilpaulitz/PCM), a genome-scale metabolic model of an organism or community that the file does not name. It holds 5 reactions and 1 gene.

reaction | equation | compartment | EC | gene rule | PMID
phosphatic acid phosphatase | H2O, water [chloroplast] + [GP1001] PA(16:0/16:0) [chloroplastMembrane] → Orthophosphate [chloroplast] + [GL0201] DG(16:0/16:0) [chloroplastMembrane] | several | 3.1.3.4 | ATAre_6_5G64480 | -
phosphatic acid phosphatase | H2O, water [chloroplast] + [GP1001] PA(18:1(9Z)/16:0), prokaryotic [chloroplastMembrane] → Orthophosphate [chloroplast] + [GL0201] DG(18:1(9Z)/16:0), prokaryotic [chloroplastMembrane] | several | 3.1.3.4 | ATAre_6_5G64480 | -
phosphatic acid phosphatase | H2O, water [chloroplast] + [GP1001] PA(16:0/18:2(9Z,12Z)), eukaryotic [chloroplastMembrane] → Orthophosphate [chloroplast] + [GL0201] DG(16:0/18:2(9Z,12Z)), eukaryotic [chloroplastMembrane] | several | 3.1.3.4 | ATAre_6_5G64480 | -
phosphatic acid phosphatase | H2O, water [chloroplast] + [GP1001] PA(18:2(9Z,12Z)/18:2(9Z,12Z)) [chloroplastMembrane] → Orthophosphate [chloroplast] + [GL0201] DG(18:2(9Z,12Z)/18:2(9Z,12Z)) [chloroplastMembrane] | several | 3.1.3.4 | ATAre_6_5G64480 | -
phosphatic acid phosphatase | H2O, water [chloroplast] + [GP1001] PA(18:1(9Z)_18:2(9Z,12Z)) [chloroplastMembrane] → Orthophosphate [chloroplast] + [GL0201] DG(18:1(9Z)_18:2(9Z,12Z)) [chloroplastMembrane] | several | 3.1.3.4 | ATAre_6_5G64480 | -